One subsystem of output_orthofinder_from_HS (PaulineGHG/aucomana), a genome-scale metabolic model of an organism or community that the file does not name: 5 reactions and 5 genes.

reaction | equation | compartment | EC | gene rule | PMID
acetylornithine deacetylase | N-acetyl-L-ornithine + H2O → L-ornithine + acetate | cytosol | - | c4916 | -
acetylornithine/succinyldiaminopimelate aminotransferase | 2-oxoglutarate + N-acetyl-L-ornithine ⇌ L-glutamate + N-acetyl-L-glutamate 5-semialdehyde | cytosol | - | c4134 | -
N-acetyl-gamma-glutamyl-phosphate reductase | N-acetyl-L-glutamate 5-semialdehyde + NADP+ + phosphate ⇌ H+ + N-acetylglutamyl-phosphate + NADPH | cytosol | - | c4917 | -
acetylglutamate kinase | N-acetyl-L-glutamate + ATP ⇌ N-acetylglutamyl-phosphate + ADP | cytosol | - | c4918 | -
amino-acid N-acetyltransferase | L-glutamate + acetyl-CoA ⇌ H+ + N-acetyl-L-glutamate + coenzyme A | cytosol | - | c3412 | -

Genes: c4918, c4916, c4134, c4917, c3412

Subsystem: L-ornithine biosynthesis I